Tropane, piperidine and pyridine alkaloid biosynthesis in Erythrobacter litoralis (strain HTCC2594)
Subsystem of Path2Models BMID000000141176, a genome-scale metabolic model of Erythrobacter litoralis (strain HTCC2594). It holds 4 reactions and 3 genes.
The model assigns no subsystems; reactions are grouped by the KEGG pathway of their KEGG reaction, so a group may be only a fragment of its pathway. Arrows are two-way because the pipeline did not curate directions.

- 2-oxoglutarate + L-phenylalanine <=> keto-phenylpyruvate + L-glutamate in the intracellular. L-Phenylalanine:2-oxoglutarate aminotransferase (EC 2.6.1.1, 2.6.1.24, 2.6.1.42, 2.6.1.5, 2.6.1.57, 2.6.1.58, 2.6.1.60, 2.6.1.7, 2.6.1.9), encoded by ELI_00130 or ELI_11415 or MetaCyc_GHLE_28_MONOMER.
- pyruvate + L-phenylalanine <=> keto-phenylpyruvate + L-alanine zwitterion in the intracellular. L-phenylalanine:pyruvate aminotransferase (EC 2.6.1.58), encoded by ELI_00130 or ELI_11415.
- H(+) + H2O + L-1-piperideine-6-carboxylate <=> allysine zwitterion in the intracellular. (S)-2-Amino-6-oxohexanoate hydro-lyase (spontaneous) (EC 1.4.1.18), no gene assigned.
- H2O + L-lysinium(1+) + NAD(+) <=> H(+) + NADH(2-) + NH4(+) + allysine zwitterion in the intracellular. L-Lysine:NAD+ 6-oxidoreductase (deaminating) (EC 1.4.1.18), no gene assigned.

Genes: ELI_00130, ELI_11415, MetaCyc_GHLE_28_MONOMER